KBase model GCF_000969765.1: Valine, leucine and isoleucine biosynthesis
Organism: Mycoplasmopsis synoviae ATCC 25204
3 reactions.
The model file names no subsystems; reactions are grouped by the subsystem or pathway that their identifiers have in BiGG, VMH, KEGG or MetaCyc, so a group may be only a fragment of its pathway.

reaction | equation | compartment | EC | gene rule | PMID
rxn00902_c0: acetyl-CoA:3-methyl-2-oxobutanoate C-acetyltransferase (thioester-hydrolysing, carboxymethyl-forming) | H2O + Acetyl-CoA + 3-Methyl-2-oxobutanoate => CoA + H+ + 2-Isopropylmalate | cytosol | 2.3.3.13, 4.1.3.12 | - | -
rxn03437_c0: (R)-2,3-Dihydroxy-3-methylpentanoate hydro-lyase | 2,3-Dihydroxy-3-methylvalerate => H2O + 3MOP | cytosol | 4.2.1.9 | - | -
rxn01573_c0: L-Isoleucine:NAD+ oxidoreductase(deaminating) | NADH + NH3 + H+ + 3MOP => H2O + NAD + L-Isoleucine | cytosol | 1.4.1.9 | - | -